RA11 (SystemsBioinformatics/pub-data): L-leucine biosynthesis
Organism: Pseudomonas putida KT2440
3 reactions and 4 genes.

1. (2R,3S)-3-isopropylmalate hydro-lyase (2-isopropylmaleate-forming)
   (2R,3S)-3-isopropylmalate <-> 2-isopropylmaleate + H2O  (system)
   Genes: PP_1985 or PP_1986

2. (2S)-2-isopropylmalate hydro-lyase (2-isopropylmaleate-forming);3-isopropylmalate dehydratase
   2-isopropylmaleate + H2O <-> (2S)-2-isopropylmalate  (system)
   Genes: PP_1985 or PP_1986

3. leucine transaminase;L-leucine:2-oxoglutarate aminotransferas;L-leucine:2-oxoglutarate aminotransferase;leucine aminotransferase, EC 2.6.1.6, 2.6.1.42
   2-oxoglutarate + L-leucine <-> 4-methyl-2-oxopentanoate + L-glutamate  (system)
   Genes: PP_1972 or PP_3590

Genes: PP_1985, PP_1986, PP_1972, PP_3590